Salmonella typhimurium LT2 (ModelSEED/ProjectNotebooks): Ubiquinone and other terpenoid-quinone biosynthesis
Organism: Salmonella enterica subsp. enterica serovar Typhimurium str. LT2
17 reactions and 19 genes.
The model file names no subsystems; reactions are grouped by the subsystem or pathway that their identifiers have in BiGG, VMH, KEGG or MetaCyc, so a group may be only a fragment of its pathway.

reaction | equation | compartment | EC | gene rule | PMID
chorismate pyruvate-lyase (4-hydroxybenzoate-forming) | Chorismate => 4-Hydroxybenzoate + Pyruvate | cytosol | 4.1.3.40 | peg_4071 | -
Hydroxybenzoate octaprenyltransferase | Farnesylfarnesylgeraniol + 4-Hydroxybenzoate => 3-Octaprenyl-4-hydroxybenzoate + PPi | cytosol | 2.5.1.-, 2.5.1.39 | peg_4072 | -
Octaprenyl-hydroxybenzoate decarboxylase | 3-Octaprenyl-4-hydroxybenzoate + H+ => 2-Octaprenylphenol + CO2 | cytosol | 4.1.1.- | peg_2817 or peg_2279 or peg_3837 | -
rxn03394 | NADPH + 2-Octaprenylphenol + O2 + H+ => H2O + NADP + 2-Octaprenyl-6-hydroxyphenol | cytosol | 1.14.13.- | peg_3831 | -
2-octaprenyl-6-hydroxyphenol methylase | S-Adenosyl-L-methionine + 2-Octaprenyl-6-hydroxyphenol <=> 2-Octaprenyl-6-methoxyphenol + S-Adenosyl-homocysteine + H+ | cytosol | 2.1.1.222 | peg_2199 | -
3-demethylubiquinone-9 3-o-methyltransferase | 2-Octaprenyl-3-methyl-5-hydroxy-6-methoxy-1,4-benzoquinone + S-Adenosyl-L-methionine <=> Ubiquinone-8 + S-Adenosyl-homocysteine | cytosol | 2.1.1.64 | peg_2199 | -
L-Tyrosine:2-oxoglutarate aminotransferase | 2-Oxoglutarate + L-Tyrosine <=> L-Glutamate + p-hydroxyphenylpyruvate | cytosol | 2.6.1.1, 2.6.1.5, 2.6.1.57 | peg_1998 or peg_4086 | -
Chorismate hydroxymutase | Chorismate <=> Isochorismate | cytosol | 5.4.4.2, 5.4.99.6 | peg_575 or peg_2233 | -
2-succinyl-5-enolpyruvyl-6-hydroxy-3-cyclohexene-1-carboxylate | Isochorismate + 2-Oxoglutarate + H+ => 2-Succinyl-5-enolpyruvyl-6-hydroxy-3-cyclohexene-1-carboxylate + CO2 | cytosol | 2.2.1.9 | peg_2232 | -
2-succinyl-6-hydroxy-2,4-cyclohexadiene-1-carboxylate synthase | 2-Succinyl-5-enolpyruvyl-6-hydroxy-3-cyclohexene-1-carboxylate => SHCHC + Pyruvate | cytosol | 4.2.99.20 | peg_2231 | -
O-succinylbenzoate-CoA synthase | SHCHC => H2O + Succinylbenzoate | cytosol | 4.2.1.113 | peg_2229 | -
O-Succinylbenzoate:CoA ligase (AMP-forming) | CoA + ATP + Succinylbenzoate + H+ => AMP + Succinylbenzoyl-CoA + PPi | cytosol | 6.2.1.26 | peg_2228 | -
rxn05024 | Succinylbenzoyl-CoA + H+ => H2O + 1,4-Dihydroxy-2-naphthoyl-CoA | cytosol | 4.1.3.36 | peg_2230 | -
rxn03397 | 2-Octaprenyl-6-methoxy-1,4-benzoquinone + S-Adenosyl-L-methionine => 2-Octaprenyl-3-methyl-6-methoxy-1,4-benzoquinone + S-Adenosyl-homocysteine + H+ | cytosol | 2.1.1.201 | peg_3829 | -
2-Octaprenyl-3-methyl-6-methoxy-1,4-benzoquinone ,NADPH2:oxygen | NADPH + O2 + 2-Octaprenyl-3-methyl-6-methoxy-1,4-benzoquinone => 2-Octaprenyl-3-methyl-5-hydroxy-6-methoxy-1,4-benzoquinone + H2O + NADP | cytosol | 1.14.13.- | peg_2949 | -
rxn04673 | Phytyl diphosphate + 1-4-Dihydroxy-2-naphthoate => Demethylphylloquinone + CO2 + PPi + H+ | cytosol | 2.5.1.- | peg_3944 | -
rxn04674 | Demethylphylloquinone + S-Adenosyl-L-methionine => Vitamin K1 + S-Adenosyl-homocysteine + H+ | cytosol | 2.1.1.163 | peg_3829 | -